bin_011 (David-Lee86/min-com-choc): Reactions with no subsystem (part 3 of 4)
Organism: an organism or community that the file does not name
605 reactions and 528 genes.

309. 6.3.5.7-RXN
   L-glutamine + an L-glutamyl-[tRNAGln] + ATP + H2O → L-glutamate + an L-glutaminyl-[tRNAGln] + phosphate + ADP + H+  (cytosol)
   Genes: (bin_011_contig10_7499_8131_+) or (bin_011_contig10_5676_6023_+) or (bin_011_contig10_8128_8955_+) or (bin_011_contig10_6023_7486_+)

310. Asn-tRNAAsn:L-glutamine amido-ligase (ADP-forming) (6.3.5.6-RXN)
   L-glutamine + an L-aspartyl-[tRNAAsn] + ATP + H2O → L-glutamate + an L-asparaginyl-[tRNAAsn] + phosphate + ADP + H+  (cytosol)
   Genes: (bin_011_contig10_7499_8131_+) or (bin_011_contig10_5676_6023_+) or (bin_011_contig10_8128_8955_+) or (bin_011_contig10_6023_7486_+)

311. RXN-19022
   γ-L-glutamyl 5-phosphate → 5-oxo-L-proline + phosphate + H+  (cytosol)

312. L-Arginine-ABC transport (ABC-4-RXN)
   ATP [cytosol] + L-arginine [extracellular] + H2O [cytosol] → ADP [cytosol] + phosphate [cytosol] + L-arginine [cytosol] + H+ [cytosol]
   Genes: (bin_011_contig14_10002_10229_+) or (bin_011_contig14_10226_10420_+) or (bin_011_contig6_237669_237926_+) or (bin_011_contig31_26074_27048_-) or (bin_011_contig14_9778_9954_+) or (bin_011_contig6_237184_237657_+) or (bin_011_contig9_15948_16220_-) or (bin_011_contig9_16217_16693_-)

313. RXN-7421
   S-adenosyl-L-methionine + a [phospholipid]-oleate → a [phospholipid]-9,10-methyleneoctadecanoate + S-adenosyl-L-homocysteine + H+  (cytosol)
   Genes: bin_011_contig26_26208_27251_+

314. Xanthosine-5'-phosphate:ammonia ligase (AMP-forming) (GMP-SYN-NH3-RXN)
   XMP + ammonia + ATP ⇌ GMP + AMP + diphosphate + H+  (cytosol)

315. NADH:guanosine-5'-phosphate oxidoreductase(deaminating) (GMP-REDUCT-RXN)
   GMP + NADPH + 2 H+ → IMP + ammonium + NADP+  (cytosol)
   Genes: bin_011_contig6_191361_191969_-

316. pyrimidine phosphatase (RIBOPHOSPHAT-RXN)
   5-amino-6-(5-phospho-D-ribitylamino)uracil + H2O ⇌ 5-amino-6-(D-ribitylamino)uracil + phosphate  (cytosol)
   Genes: bin_011_contig24_1494_2300_+

317. 2-Dehydro-3-deoxy-D-gluconate:NAD+ 5-oxidoreductase (1.1.1.127-RXN)
   2-dehydro-3-deoxy-D-gluconate + NAD+ ⇌ 3-deoxy-D-glycero-2,5-hexodiulosonate + NADH + H+  (cytosol)
   Genes: (bin_011_contig6_67069_67386_+) or (bin_011_contig6_67469_67837_+)

318. ATP:sedoheptulose 7-phosphate (RXN-19915)
   ATP + D-sedoheptulose → ADP + D-sedoheptulose 1-phosphate + H+  (cytosol)
   Genes: bin_011_contig13_50664_51545_+

319. RXN-16765
   NADPH → 1,2-dihydro-β-NADP  (cytosol)

320. RXN-22623
   benzyl alcohol + NADP+ ⇌ benzaldehyde + NADPH + H+  (cytosol)
   Genes: (bin_011_contig22_49672_50208_-) or (bin_011_contig22_49224_49664_-) or (bin_011_contig6_68433_68573_+) or (bin_011_contig6_67852_68346_+) or (bin_011_contig6_89238_89576_+) or (bin_011_contig6_89546_90184_+) or (bin_011_contig22_49033_49197_-)

321. Benzyl alcohol:NAD+ oxidoreductase (BENZYL-ALC-DEHYDROGENASE-RXN)
   benzyl alcohol + NAD+ ⇌ H+ + benzaldehyde + NADH  (cytosol)
   Genes: (bin_011_contig15_41605_42717_+) or (bin_011_contig15_43996_44235_+) or (bin_011_contig15_44250_44819_+) or (bin_011_contig15_44819_45031_+) or (bin_011_contig22_110223_111344_-)

322. Glycerophosphodiester phosphodiesterase (Glycerophosphoserine) (RXN-14136)
   glycerophosphoserine + H2O → sn-glycerol 3-phosphate + L-serine + H+  (cytosol)
   Genes: (bin_011_contig6_187112_187717_+) or (bin_011_contig16_3856_4539_-) or (bin_011_contig6_186093_187115_+)

323. RXN0-2161
   a tRNAsec + L-serine + ATP → an L-seryl-[tRNAsec] + diphosphate + AMP  (cytosol)
   Genes: bin_011_contig6_230938_232236_+

324. rxn11040 (RXN-3341)
   D-gluconate 6-phosphate + NAD+ ⇌ D-ribulose 5-phosphate + CO2 + NADH  (cytosol)
   Genes: bin_011_contig6_61753_63336_+

325. RXN-20557
   an sn-glycero-3-phospho-N-(acyl)ethanolamine + H2O → an N-acylethanolamine + sn-glycerol 3-phosphate + H+  (cytosol)
   Genes: (bin_011_contig6_187112_187717_+) or (bin_011_contig16_3856_4539_-) or (bin_011_contig6_186093_187115_+)

326. Glycerophosphodiester phosphodiesterase (Glycerophosphoglycerol) (RXN-14073)
   glycerophosphoglycerol + H2O → glycerol + sn-glycerol 3-phosphate + H+  (cytosol)
   Genes: (bin_011_contig6_187112_187717_+) or (bin_011_contig16_3856_4539_-) or (bin_011_contig6_186093_187115_+)

327. glycerophosphorylethanolamine phosphodiesterase (RXN-14160)
   sn-glycero-3-phosphoethanolamine + H2O → sn-glycerol 3-phosphate + ethanolamine + H+  (cytosol)
   Genes: (bin_011_contig6_187112_187717_+) or (bin_011_contig16_3856_4539_-) or (bin_011_contig6_186093_187115_+)

328. 3-HYDROXYISOBUTYRATE-DEHYDROGENASE-RXN
   (S)-3-hydroxy-isobutanoate + NAD+ ⇌ H+ + NADH + (S)-methylmalonate-semialdehyde  (cytosol)
   Genes: (bin_011_contig13_47725_47943_+) or (bin_011_contig13_48021_48161_+) or (bin_011_contig13_47278_47649_+)

329. RXN-14056
   (R)-methylmalonate-semialdehyde ⇌ (S)-methylmalonate-semialdehyde  (cytosol)

330. RXN-20556
   sn-glycero-3-phospho-N-(arachidonoyl)ethanolamine + H2O → anandamide + sn-glycerol 3-phosphate + H+  (cytosol)
   Genes: (bin_011_contig6_187112_187717_+) or (bin_011_contig16_3856_4539_-) or (bin_011_contig6_186093_187115_+)

331. RXN-18357
   a folate + NADPH + H+ → a 7,8-dihydrofolate + NADP+  (cytosol)
   Genes: bin_011_contig22_46780_47028_+

332. 23S RNA PSI746 synthase (RXN-11843)
   uridine746 in 23S rRNA ⇌ a pseudouridine746 in 23S rRNA  (cytosol)
   Genes: bin_011_contig13_43913_44800_+

333. Dihydrofolate:NADP+ oxidoreductase (RXN-22709)
   folate + NADPH + H+ → 7,8-dihydrofolate monoglutamate + NADP+  (cytosol)
   Genes: bin_011_contig22_46780_47028_+

334. 5,6,7,8-Tetrahydrofolate:NADP+ oxidoreductase (RXN-19329)
   7,8-dihydrofolate monoglutamate + NADPH + H+ → 5,6,7,8-tetrahydrofolate + NADP+  (cytosol)
   Genes: bin_011_contig22_46780_47028_+

335. Pus9p (RXN-11842)
   a uridine32 in tRNA → a pseudouridine32 in tRNA  (cytosol)
   Genes: bin_011_contig13_43913_44800_+

336. 23S rRNA pseudouridine1911/1915/1917 synthase (RXN-11837)
   a 23S rRNA uridine1911/1915/1917 → a pseudouridine1911/1915/1917 in 23S rRNA  (cytosol)
   Genes: (bin_011_contig9_77324_77590_-) or (bin_011_contig13_43913_44800_+) or (bin_011_contig21_30776_31660_-) or (bin_011_contig9_77001_77330_-) or (bin_011_contig9_76701_77000_-) or (bin_011_contig21_98533_99447_-)

337. dihydropterin deaminase (RXN-15261)
   7,8-dihydropterin + H2O + H+ ⇌ 7,8-dihydrolumazine + ammonium  (cytosol)
   Genes: (bin_011_contig16_476_1537_-) or (bin_011_contig16_282_614_-)

338. 23S rRNA pseudouridine2605 synthase (RXN-11836)
   uridine2605 in 23S rRNA → a pseudouridine2605 in 23S rRNA  (cytosol)
   Genes: bin_011_contig22_31360_32085_+

339. RXN-17875
   an N-terminal-L-methionyl-glycyl-[protein] + H2O → an N-terminal glycyl-[protein] + L-methionine  (cytosol)
   Genes: bin_011_contig28_19446_20303_-

340. RXN0-7188
   L-methionine + hydrogen peroxide → L-methionine-(R)-S-oxide + H2O  (cytosol)

341. L-methionine S-oxide reductase (H2O2) (RXN0-6721)
   L-methionine + hydrogen peroxide → L-methionine S-oxide + H2O  (cytosol)

342. RXN0-7187
   L-methionine + hydrogen peroxide → L-methionine-(S)-S-oxide + H2O  (cytosol)

343. (R)-S-Lactoylglutathione methylglyoxal-lyase (isomerizing) (GLYOXI-RXN)
   (R)-S-lactoylglutathione ⇌ methylglyoxal + glutathione  (cytosol)
   Genes: bin_011_contig29_11414_11824_+

344. RXN-20693
   2 glutathione + an organic hydroperoxide → glutathione disulfide + H2O + an alcohol  (cytosol)
   Genes: (bin_011_contig14_391_885_+) or (bin_011_contig29_57943_58539_-)

345. RXN-17631
   methylglyoxal + a [protein]-L-lysine → an N6-(1-hydroxy-2-oxopropyl)-[protein]-L-lysine + H+  (cytosol)

346. RXN-17632
   an N6-(1-hydroxy-2-oxopropyl)-[protein]-L-lysine + H2O → a [protein]-L-lysine + (R)-lactate  (cytosol)
   Genes: (bin_011_contig23_2005_2508_+) or (bin_011_contig21_34916_35374_-)

347. RXN-15710
   β-D-allopyranose ⇌ β-D-allofuranose  (cytosol)
   Genes: bin_011_contig6_4350_4745_-

348. oligosaccharide glycerophosphotransferase (PGLYCEROLTRANSI-RXN)
   a phosphatidylglycerol + an osmoregulated periplasmic glucan ⇌ an osmoregulated periplasmic glucan with phosphoglycerol substituent + a 1,2-diacyl-sn-glycerol + H+  (cytosol)
   Genes: (bin_011_contig17_21135_21554_-) or (bin_011_contig13_37424_39196_-) or (bin_011_contig17_21551_22297_-) or (bin_011_contig17_22297_23268_-)

349. 1,2-diacylglycerol kinase (ambiguous) (DIACYLGLYKIN-RXN)
   ATP + a 1,2-diacyl-sn-glycerol → H+ + a phosphatidate + ADP  (cytosol)
   Genes: (bin_011_contig10_8934_9368_+) or (bin_011_contig10_9786_9944_+) or (bin_011_contig10_9565_9747_+) or (bin_011_contig10_9365_9583_+)

350. RXN0-1241 (RXN-14992)
   S-adenosyl-L-methionine + a [release factor]-L-glutamine → a [release factor]-N5-methyl-L-glutamine + S-adenosyl-L-homocysteine + H+  (cytosol)
   Genes: (bin_011_contig29_37021_37506_-) or (bin_011_contig29_36836_37006_-)

351. NG,NG-Dimethyl-L-arginine dimethylamidohydrolase (DIMETHYLARGININASE-RXN)
   H2O + Nω,Nω-dimethyl-L-arginine → dimethylamine + L-citrulline  (cytosol)
   Genes: bin_011_contig28_45635_46417_+

352. alanine-phenylalanine-proline arylamidase (3.4.11.4-RXN)
   a tripeptide + H2O → a proteinogenic amino acid + a dipeptide  (cytosol)
   Genes: bin_011_contig22_21249_22490_+

353. S-adenosyl-L-methionine:tRNA (adenine22-N1)-methyltransferase (RXN-12472)
   S-adenosyl-L-methionine + an adenine22 in tRNA → N1-methyladenine22 in tRNA + S-adenosyl-L-homocysteine + H+  (cytosol)
   Genes: (bin_011_contig22_19718_20020_+) or (bin_011_contig22_20017_20301_+)

354. Zinc (Zn+2) ABC transporter (RXN0-5205)
   Zn2+ [cytosol] + ATP [cytosol] + H2O [cytosol] → Zn2+ [extracellular] + ADP [cytosol] + phosphate [cytosol] + H+ [cytosol]
   Genes: (bin_011_contig25_5073_6341_+) or (bin_011_contig13_32987_34648_+) or (bin_011_contig13_32796_32978_+) or (bin_011_contig25_4411_5007_+)

355. cadmium transport out via ABC system (3.6.3.3-RXN)
   Cd2+ [cytosol] + ATP [cytosol] + H2O [cytosol] → Cd2+ [extracellular] + ADP [cytosol] + phosphate [cytosol] + H+ [cytosol]
   Genes: (bin_011_contig25_5073_6341_+) or (bin_011_contig13_32987_34648_+) or (bin_011_contig13_32796_32978_+) or (bin_011_contig25_4411_5007_+)

356. ATP:ATP adenylyltransferase (cyclizing) (RXN-14338)
   2 ATP → 2 diphosphate + cyclic di-3',5'-adenylate  (cytosol)
   Genes: bin_011_contig31_22551_23201_-

357. 8-OH-5dFl:NADPH oxidoreductase (RXN-12450)
   a reduced factor 420 + NADP+ ⇌ an oxidized factor 420 + NADPH + H+  (cytosol)
   Genes: bin_011_contig28_41939_42391_-

358. Adrenodoxin reductase (FLAVONADPREDUCT-RXN)
   a reduced flavodoxin + NADP+ ⇌ an oxidized flavodoxin + NADPH + H+  (cytosol)
   Genes: bin_011_contig13_31659_32603_+

359. RXN-19772
   NADP+ [extracellular] + H+ [extracellular] + 2 e- [cytosol] → NADPH [extracellular]

360. RXN-22897
   β-D-glucosyl-(1↔1')-N-hexadecanoylsphinganine + H2O → N-(hexadecanoyl)-sphinganine + Galactose  (cytosol)
   Genes: bin_011_contig6_39189_40730_-

361. Cytidine-5'-monophosphate phosphoribo(deoxyribo)hydrolase (RXN-14065)
   CMP + H2O → cytosine + D-ribofuranose 5-phosphate  (cytosol)
   Genes: bin_011_contig28_24921_25490_+

362. Xanthosine ribohydrolase (RXN0-363)
   xanthosine + H2O → D-ribofuranose + xanthine  (cytosol)
   Genes: (bin_011_contig13_30480_31439_-) or (bin_011_contig6_242061_242987_+)

363. ANase (PURINE-NUCLEOSIDASE-RXN)
   H2O + a purine ribonucleoside → D-ribofuranose + a purine base  (cytosol)
   Genes: (bin_011_contig13_30480_31439_-) or (bin_011_contig6_242061_242987_+)

364. D-Glucosyl-N-acylsphingosine glucohydrolase (GLUCOSYLCERAMIDASE-RXN)
   a β-D-glucosyl-N-acylsphingosine + H2O → a sphingosine ceramide + D-glucopyranose  (cytosol)
   Genes: bin_011_contig6_39189_40730_-

365. RXN-22895
   β-D-glucosyl-N-hexadecanoylsphingosine + H2O → N-hexadecanoylsphingosine + D-glucopyranose  (cytosol)
   Genes: bin_011_contig6_39189_40730_-

366. alpha-D-galactosyl-(1->4)-beta-D-galactosyl-(1->4)-beta-D-glucosyl-(1&harr,1)-ceramide galactohydrolase (3.2.1.47-RXN)
   a globotriosylceramide + H2O → a lactosylceramide + Galactose  (cytosol)
   Genes: (bin_011_contig6_77310_77711_+) or (bin_011_contig6_77747_79075_+) or (bin_011_contig6_79090_79530_+)

367. RXN-18435
   a 7,8-dihydro-8-oxoguanine in DNA + H2O → 7,8-dihydro-8-oxoguanine + a 5'-phospho-[DNA] + a [DNA]-nucleotide-3'-phosphate + 4-oxo-2-pentenal + 2 H+  (cytosol)
   Genes: (bin_011_contig24_117289_117492_-) or (bin_011_contig24_116660_117316_-)

368. D-aminoacyl-tRNA deacylase (RXN-19726)
   a glycyl-[tRNAAla] + H2O → glycine + a tRNAAla + H+  (cytosol)
   Genes: bin_011_contig15_8825_9343_-

369. P-protein (GCVP-RXN)
   glycine + a [glycine-cleavage complex H protein] N6-[(R)-lipoyl]-L-lysine + H+ ⇌ a [glycine-cleavage complex H protein] N6-aminomethyldihydrolipoyl-L-lysine + CO2  (cytosol)

370. S-aminomethyldihydrolipoylprotein:(6S)-tetrahydrofolate aminomethyltransferase (ammonia-forming) (GCVT-RXN)
   a [glycine-cleavage complex H protein] N6-aminomethyldihydrolipoyl-L-lysine + a tetrahydrofolate ⇌ a [glycine-cleavage complex H protein] N6-dihydrolipoyl-L-lysine + a 5,10-methylenetetrahydrofolate + ammonium  (cytosol)

371. RXN-8629
   a [glycine-cleavage complex H protein] N6-dihydrolipoyl-L-lysine + NAD+ ⇌ a [glycine-cleavage complex H protein] N6-[(R)-lipoyl]-L-lysine + NADH + H+  (cytosol)
   Genes: bin_011_contig30_20234_21640_+

372. D-aminoacyl-tRNA deacylase (RXN-15041)
   a D-aminoacyl-[tRNA] + H2O → a D-amino acid + an uncharged tRNA + H+  (cytosol)
   Genes: bin_011_contig15_8825_9343_-

373. RXN-17127
   a [lipoyl-carrier protein]-L-lysine + (R)-lipoate + ATP → a [lipoyl-carrier protein]-N6-[(R)-lipoyl]-L-lysine + AMP + diphosphate + H+  (cytosol)
   Genes: (bin_011_contig13_23491_23805_+) or (bin_011_contig13_23823_24503_+) or (bin_011_contig30_21669_22688_+)

374. D-aminoacyl-tRNA deacylase (RXN-19727)
   a D-tyrosyl-[tRNATyr] + H2O → D-tyrosine + a tRNATyr + H+  (cytosol)
   Genes: bin_011_contig15_8825_9343_-

375. Pyrophosphate phosphohydrolase (INORGPYROPHOSPHAT-RXN)
   H2O + diphosphate → H+ + 2 phosphate  (cytosol)
   Genes: bin_011_contig22_65515_66447_+

376. D-aminoacyl-tRNA deacylase (RXN-19728)
   a D-aspartyl-[tRNAasp] + H2O → D-aspartate + tRNAasp + H+  (cytosol)
   Genes: bin_011_contig15_8825_9343_-

377. D-aminoacyl-tRNA deacylase (RXN-19729)
   a D-tryptophanyl-[tRNATrp] + H2O → D-tryptophan + a tRNATrp + H+  (cytosol)
   Genes: bin_011_contig15_8825_9343_-

378. lipoate--GcvH protein ligase (RXN0-1141)
   [glycine cleavage system lipoyl-carrier protein]-L-lysine + ATP + (R)-lipoate → AMP + diphosphate + a [glycine-cleavage complex H protein] N6-[(R)-lipoyl]-L-lysine + H+  (cytosol)
   Genes: (bin_011_contig13_23491_23805_+) or (bin_011_contig13_23823_24503_+) or (bin_011_contig30_21669_22688_+)

379. RXN-21266
   a purine base lesion in DNA + H2O → a [DNA]-nucleotide-3'-phosphate + a 5'-phospho-[DNA] + 4-oxo-2-pentenal + a modified nucleobase  (cytosol)
   Genes: (bin_011_contig24_117289_117492_-) or (bin_011_contig24_116660_117316_-)

380. DNA topoisomerase type II (double strand cut, ATP-hydrolyzing) (5.99.1.3-RXN)
   a double stranded DNA + ATP → a negatively supercoiled DNA + ADP + phosphate  (cytosol)
   Genes: (bin_011_contig6_137478_138083_+) or (bin_011_contig22_55438_57666_+) or (bin_011_contig6_138634_139062_+) or (bin_011_contig22_60343_61926_+) or (bin_011_contig22_62123_62338_+) or (bin_011_contig22_61923_62096_+) or (bin_011_contig6_138146_138631_+)

381. RXN-19545
   S-(6-hydroxy-4-methylhexan-4-yl)-L-cysteine → 2-aminoprop-2-enoate + 3-methyl-3-sulfanylhexan-1-ol  (cytosol)

382. 2-Aminoacrylate aminohydrolase (RXN-8899)
   2-aminoprop-2-enoate + H2O → pyruvate + ammonium  (cytosol)

383. RXN-15582
   an L-cysteine-S-conjugate ⇌ a thiol + 2-aminoprop-2-enoate  (cytosol)

384. 2,6-diamino-4-hydroxy-5(N-methyl)formamidopyrimidine-DNA glycosylase (3.2.2.23-RXN)
   a ring-opened 7-methylguanine in DNA + H2O → 2,6-diamino-4-hydroxy-5-(N-methyl)formamidopyrimidine + a 5'-phospho-[DNA] + a [DNA]-nucleotide-3'-phosphate + 4-oxo-2-pentenal + 2 H+  (cytosol)
   Genes: (bin_011_contig24_117289_117492_-) or (bin_011_contig24_116660_117316_-)

385. RXN-19547
   felinine + H2O → 3-methyl-3-sulfanylbutan-1-ol + pyruvate + ammonium  (cytosol)
   Genes: (bin_011_contig15_6529_6717_-) or (bin_011_contig15_6819_7724_-) or (bin_011_contig22_90168_90605_-) or (bin_011_contig4_57618_57929_+) or (bin_011_contig22_90617_91267_-) or (bin_011_contig4_57926_58756_+)

386. RXN-19546
   felinine → 3-methyl-3-sulfanylbutan-1-ol + 2-aminoprop-2-enoate  (cytosol)

387. PPT-phosphatase (PROTEIN-TYROSINE-PHOSPHATASE-RXN)
   a [protein]-L-tyrosine phosphate + H2O → phosphate + a [protein]-L-tyrosine  (cytosol)
   Genes: (bin_011_contig26_45375_45611_-) or (bin_011_contig6_252157_252684_+) or (bin_011_contig6_84896_85339_+) or (bin_011_contig32_21561_22025_+) or (bin_011_contig6_84552_84866_+)

388. RXN-19583
   S-fenclorimyl-L-cysteine + H2O → 6-chloro-2-phenyl-4-sulfanylpyrimidine + pyruvate + ammonium  (cytosol)
   Genes: (bin_011_contig15_6529_6717_-) or (bin_011_contig15_6819_7724_-) or (bin_011_contig22_90168_90605_-) or (bin_011_contig4_57618_57929_+) or (bin_011_contig22_90617_91267_-) or (bin_011_contig4_57926_58756_+)

389. RXN-19584
   S-fenclorimyl-L-cysteine → 2-aminoprop-2-enoate + 6-chloro-2-phenyl-4-sulfanylpyrimidine  (cytosol)

390. Pyr5N (3.2.2.10-RXN)
   a pyrimidine ribonucleotide + H2O → D-ribose 5-phosphate + a pyrimidine base  (cytosol)
   Genes: bin_011_contig28_24921_25490_+

391. endopeptidase (RXN0-5195)
   a protein + H2O → 2 a peptide + 2 H+  (cytosol)
   Genes: (bin_011_contig6_70638_71765_-) or (bin_011_contig26_29300_29437_-) or (bin_011_contig6_69976_70644_-) or (bin_011_contig26_29447_29959_-) or (bin_011_contig21_64931_65092_-) or (bin_011_contig21_65287_66183_-) or (bin_011_contig26_29956_30594_-)

392. RXN-19554
   S-(5-hydroxypentan-3-yl)-L-cysteine + H2O → 3-sulfanylpentan-1-ol + pyruvate + ammonium  (cytosol)
   Genes: (bin_011_contig15_6529_6717_-) or (bin_011_contig15_6819_7724_-) or (bin_011_contig22_90168_90605_-) or (bin_011_contig4_57618_57929_+) or (bin_011_contig22_90617_91267_-) or (bin_011_contig4_57926_58756_+)

393. 3 tRNase (3.1.26.11-RXN)
   a tRNA precursor + H2O → mature tRNA + a single-stranded oligoribonucleotide  (cytosol)
   Genes: (bin_011_contig9_11574_12464_-) or (bin_011_contig6_131937_132281_-) or (bin_011_contig6_154367_155107_+)

394. RXN-19553
   S-(5-hydroxypentan-3-yl)-L-cysteine → 2-aminoprop-2-enoate + 3-sulfanylpentan-1-ol  (cytosol)

395. S-alkyl-L-cysteinase (S-ALKYLCYSTEINE-LYASE-RXN)
   an S-alkyl-L-cysteine + H2O → an alkyl-thiol + pyruvate + ammonium  (cytosol)
   Genes: (bin_011_contig15_6529_6717_-) or (bin_011_contig15_6819_7724_-) or (bin_011_contig22_90168_90605_-) or (bin_011_contig4_57618_57929_+) or (bin_011_contig22_90617_91267_-) or (bin_011_contig4_57926_58756_+)

396. RXN-17878
   an N-terminal-L-methionyl-L-valyl-[protein] + H2O → an N-terminal L-valyl-[protein] + L-methionine  (cytosol)
   Genes: bin_011_contig28_19446_20303_-

397. Escherichia coli leader peptidase (3.4.21.89-RXN)
   a peptide with a leader sequence + H2O → a peptide + a leader sequence  (cytosol)
   Genes: (bin_011_contig6_118833_119240_-) or (bin_011_contig6_118597_118806_-)

398. 23S rRNA (guanosine2251-2'-O)-methyltransferase (RXN-11588)
   S-adenosyl-L-methionine + guanosine2251 in 23S rRNA → 2-O-methylguanosine2251 in 23S rRNA + S-adenosyl-L-homocysteine + H+  (cytosol)
   Genes: (bin_011_contig23_33713_34024_+) or (bin_011_contig23_33970_34368_+)

399. RXN-15577
   an S-alkyl-L-cysteine → an alkyl-thiol + 2-aminoprop-2-enoate  (cytosol)

400. RXN-19560
   S-benzyl-L-cysteine + H2O → benzyl thiol + pyruvate + ammonium  (cytosol)
   Genes: (bin_011_contig15_6529_6717_-) or (bin_011_contig15_6819_7724_-) or (bin_011_contig22_90168_90605_-) or (bin_011_contig4_57618_57929_+) or (bin_011_contig22_90617_91267_-) or (bin_011_contig4_57926_58756_+)

401. RXN-19559
   S-benzyl-L-cysteine → 2-aminoprop-2-enoate + benzyl thiol  (cytosol)

402. RXN-17362
   a [prolipoprotein]-S-1,2-diacyl-sn-glyceryl-L-cysteine + H2O ⇌ an (S-diacyl-sn-glyceryl)-L-cysteinyl-[apolipoprotein] + a lipoprotein signal peptide  (cytosol)
   Genes: bin_011_contig21_99449_99886_-

403. 16S rRNA (guanine527-N7)-methyltransferase (RXN-11578)
   S-adenosyl-L-methionine + a guanine527 in 16S rRNA → S-adenosyl-L-homocysteine + an N7-methylguanine527 in 16S rRNA  (cytosol)
   Genes: bin_011_contig6_243151_243912_+

404. RXN-17874
   an N-terminal-L-methionyl-L-cysteinyl-[protein] + H2O → an N-terminal L-cysteinyl-[protein] + L-methionine  (cytosol)
   Genes: bin_011_contig28_19446_20303_-

405. RXN-17881
   an N-terminal L-cysteinyl-[protein] + hydrogen peroxide → an N-terminal 3-sulfeno-L-alanyl-[protein] + H2O  (cytosol)

406. RXN-17882
   an N-terminal 3-sulfeno-L-alanyl-[protein] + hydrogen peroxide → an N-terminal 3-sulfino-L-alanyl-[protein] + H2O  (cytosol)

407. RXN-17883
   an N-terminal 3-sulfino-L-alanyl-[protein] + hydrogen peroxide → an N-terminal 3-sulfo-L-alanyl-[protein] + H2O + H+  (cytosol)

408. nucleoside-triphosphatase (NUCLEOSIDE-TRIPHOSPHATASE-RXN)
   H2O + a nucleoside triphosphate → phosphate + a nucleoside diphosphate + H+  (cytosol)
   Genes: (bin_011_contig24_61246_61371_-) or (bin_011_contig9_18199_19449_-) or (bin_011_contig6_137478_138083_+) or (bin_011_contig6_147031_147300_+) or (bin_011_contig32_16740_18290_-) or (bin_011_contig6_179376_180740_+) or (bin_011_contig22_35410_35643_+) or (bin_011_contig24_61395_62225_-) or (bin_011_contig12_4398_4616_+) or (bin_011_contig6_180749_180973_+) or (bin_011_contig14_23412_24116_+) or (bin_011_contig9_61652_62365_-) or (bin_011_contig6_177242_177790_+) or (bin_011_contig12_4771_5034_+) or (bin_011_contig6_145962_146756_+) or (bin_011_contig14_36372_36704_+) or (bin_011_contig14_36722_38752_+) or (bin_011_contig29_28807_29019_-) or (bin_011_contig22_60343_61926_+) or (bin_011_contig14_20325_21500_+) or (bin_011_contig24_109280_109477_-) or (bin_011_contig22_61923_62096_+) or (bin_011_contig14_29217_30599_+) or (bin_011_contig14_24180_24923_+) or (bin_011_contig6_138146_138631_+) or (bin_011_contig14_22982_23251_+) or (bin_011_contig29_29048_29758_-) or (bin_011_contig6_177865_179376_+) or (bin_011_contig24_62851_64224_-) or (bin_011_contig6_245941_247038_+) or (bin_011_contig6_138634_139062_+) or (bin_011_contig12_3307_4425_+) or (bin_011_contig5_36792_37961_-) or (bin_011_contig9_60985_61182_-) or (bin_011_contig22_34189_34395_+) or (bin_011_contig22_34490_35389_+) or (bin_011_contig5_3664_4254_+) or (bin_011_contig9_61218_61655_-) or (bin_011_contig28_22065_23288_-) or (bin_011_contig14_21608_22903_+) or (bin_011_contig24_62496_62771_-) or (bin_011_contig22_52791_53258_+) or (bin_011_contig32_4320_6245_-) or (bin_011_contig9_59687_60958_-) or (bin_011_contig24_62233_62490_-) or (bin_011_contig22_62123_62338_+) or (bin_011_contig22_53255_53665_+) or (bin_011_contig24_109580_110401_-)

409. RXN-19550
   S-(1-hydroxyhexan-3-yl)-L-cysteine + H2O → 3-sulfanylhexan-1-ol + pyruvate + ammonium  (cytosol)
   Genes: (bin_011_contig15_6529_6717_-) or (bin_011_contig15_6819_7724_-) or (bin_011_contig22_90168_90605_-) or (bin_011_contig4_57618_57929_+) or (bin_011_contig22_90617_91267_-) or (bin_011_contig4_57926_58756_+)

410. RXN-19548
   S-(1-hydroxyhexan-3-yl)-L-cysteine → 2-aminoprop-2-enoate + 3-sulfanylhexan-1-ol  (cytosol)

411. RXN-19556
   S-(4-hydroxy-2-methylpentan-2-yl)-L-cysteine + H2O → 4-methyl-4-sulfanylpentan-2-ol + pyruvate + ammonium  (cytosol)
   Genes: (bin_011_contig15_6529_6717_-) or (bin_011_contig15_6819_7724_-) or (bin_011_contig22_90168_90605_-) or (bin_011_contig4_57618_57929_+) or (bin_011_contig22_90617_91267_-) or (bin_011_contig4_57926_58756_+)

412. RXN-17877
   an N-terminal-L-methionyl-L-threonyl-[protein] + H2O → an N-terminal L-threonyl-[protein] + L-methionine  (cytosol)
   Genes: bin_011_contig28_19446_20303_-

413. RXN-19555
   S-(4-hydroxy-2-methylpentan-2-yl)-L-cysteine → 2-aminoprop-2-enoate + 4-methyl-4-sulfanylpentan-2-ol  (cytosol)

414. RXN-18011
   D-alanine + ATP + H+ → (D-alanyl)adenylate + diphosphate  (cytosol)

415. RXN-18012
   a holo [D-alanyl carrier protein] + (D-alanyl)adenylate → a D-alanyl-[D-alanyl carrier protein] + AMP + H+  (cytosol)

416. L-cysteine-S-conjugate thiol-lyase (deaminating) (RXN-6763)
   an L-cysteine-S-conjugate + H2O → a thiol + pyruvate + ammonium  (cytosol)
   Genes: (bin_011_contig15_6529_6717_-) or (bin_011_contig15_6819_7724_-) or (bin_011_contig22_90168_90605_-) or (bin_011_contig4_57618_57929_+) or (bin_011_contig22_90617_91267_-) or (bin_011_contig4_57926_58756_+)

417. RXN-12354
   (2Z,4E)-2-hydroxyhexa-2,4-dienedioate → 4-oxalocrotonate  (cytosol)

418. RXN-17873
   an N-terminal-L-methionyl-L-alanyl-[protein] + H2O → an N-terminal L-alanyl-[protein] + L-methionine  (cytosol)
   Genes: bin_011_contig28_19446_20303_-

419. L-methionine aminopeptidase (3.4.11.18-RXN)
   a peptide with an N-terminal L-methionine + H2O → L-methionine + a peptide  (cytosol)
   Genes: bin_011_contig28_19446_20303_-

420. RXN-21219
   bleomycin B2 + H2O → deamido-bleomycin B2 + ammonium  (cytosol)
   Genes: bin_011_contig23_22999_24336_-

421. RXN-19562
   S-ethyl-L-cysteine + H2O → ethanethiol + pyruvate + ammonium  (cytosol)
   Genes: (bin_011_contig15_6529_6717_-) or (bin_011_contig15_6819_7724_-) or (bin_011_contig22_90168_90605_-) or (bin_011_contig4_57618_57929_+) or (bin_011_contig22_90617_91267_-) or (bin_011_contig4_57926_58756_+)

422. RXN-19561
   S-ethyl-L-cysteine → 2-aminoprop-2-enoate + ethanethiol  (cytosol)

423. RXN-17876
   an N-terminal-L-methionyl-L-seryl-[protein] + H2O → an N-terminal L-seryl-[protein] + L-methionine  (cytosol)
   Genes: bin_011_contig28_19446_20303_-

424. Selenocystathionine L-homocysteine-lyase (deaminating) (RXN-12729)
   L-selenocystathionine + H2O → seleno-L-homocysteine + pyruvate + ammonium  (cytosol)
   Genes: (bin_011_contig15_6529_6717_-) or (bin_011_contig15_6819_7724_-) or (bin_011_contig22_90168_90605_-) or (bin_011_contig4_57618_57929_+) or (bin_011_contig22_90617_91267_-) or (bin_011_contig4_57926_58756_+)

425. RXN-12730
   seleno-L-homocysteine + 5-methyltetrahydropteroyl tri-L-glutamate → L-selenomethionine + tetrahydropteroyl tri-L-glutamate  (cytosol)
   Genes: (bin_011_contig2_29820_30119_-) or (bin_011_contig2_30026_30889_-)

426. RXN-21220
   bleomycin A2 + H2O → deamido-bleomycin A2 + ammonium  (cytosol)
   Genes: bin_011_contig23_22999_24336_-

427. RXN-15137
   L-selenocystathionine → 2-aminoprop-2-enoate + seleno-L-homocysteine  (cytosol)

428. ABC-11-RXN.cp (ABC-11-RXN)
   ATP [cytosol] + a ferric hydroxamate complex [extracellular] + H2O [cytosol] → ADP [cytosol] + phosphate [cytosol] + a ferric hydroxamate complex [cytosol] + H+ [cytosol]
   Genes: bin_011_contig30_79027_79467_-

429. RXN-19051
   Ni2+ + pyridin-1-ium-3,5-bisthiocarboxylate mononucleotide → pyridin-1-ium-3-thioamide-5-thiocarboxylate mononucleotide Ni pincer complex + 2 H+  (cytosol)
   Genes: bin_011_contig21_80703_82067_-

430. RXN-19552
   S-(4-hydroxy-3-methylbutan-2-yl)-L-cysteine + H2O → 2-methyl-3-sulfanylbutan-1-ol + pyruvate + ammonium  (cytosol)
   Genes: (bin_011_contig15_6529_6717_-) or (bin_011_contig15_6819_7724_-) or (bin_011_contig22_90168_90605_-) or (bin_011_contig4_57618_57929_+) or (bin_011_contig22_90617_91267_-) or (bin_011_contig4_57926_58756_+)

431. aminopeptidase C (Lactococcus lactis) [4] (3.4.22.40-RXN)
   a bleomycin + H2O → a deamido-bleomycin + ammonium  (cytosol)
   Genes: bin_011_contig23_22999_24336_-

432. ABC-10-RXN.cp (ABC-10-RXN)
   ATP [cytosol] + iron(III)-enterobactin complex [extracellular] + H2O [cytosol] → ADP [cytosol] + phosphate [cytosol] + iron(III)-enterobactin complex [cytosol] + H+ [cytosol]
   Genes: bin_011_contig30_79027_79467_-

433. 16S rRNA (cytosine1402-N4)-methyltransferase (RXN-11638)
   S-adenosyl-L-methionine + a cytidine1402 in 16S rRNA → S-adenosyl-L-homocysteine + an N4-methylcytidine1402 in 16S rRNA + H+  (cytosol)
   Genes: bin_011_contig9_69410_70354_-

434. RXN-19551
   S-(4-hydroxy-3-methylbutan-2-yl)-L-cysteine → 2-aminoprop-2-enoate + 2-methyl-3-sulfanylbutan-1-ol  (cytosol)

435. RXN-22497
   2-amino-2'-deoxy-N6-[(2S)-succino]adenylate → dZMP + fumarate  (cytosol)
   Genes: bin_011_contig26_17756_19051_-

436. RXN-22498
   ATP + dZMP → ADP + dZDP  (cytosol)
   Genes: (bin_011_contig17_48752_49336_-) or (bin_011_contig24_65209_65829_-)

437. RXN-13671
   isobutanal + CoA + NAD+ ⇌ isobutanoyl-CoA + NADH + H+  (cytosol)
   Genes: (bin_011_contig12_7251_8006_+) or (bin_011_contig12_8853_9851_+) or (bin_011_contig12_8003_8566_+) or (bin_011_contig12_8617_8853_+)

438. nucleoside monophosphate kinase (RXN-14074)
   GTP + AMP ⇌ GDP + ADP  (cytosol)
   Genes: (bin_011_contig2_13611_14096_+) or (bin_011_contig22_36288_36968_+) or (bin_011_contig24_65209_65829_-) or (bin_011_contig2_13453_13617_+)

439. RXN-18212
   L-djenkolate + H2O → S-(sulfanylmethyl)-L-cysteine + pyruvate + ammonium  (cytosol)
   Genes: (bin_011_contig15_6529_6717_-) or (bin_011_contig15_6819_7724_-) or (bin_011_contig22_90168_90605_-) or (bin_011_contig4_57618_57929_+) or (bin_011_contig22_90617_91267_-) or (bin_011_contig4_57926_58756_+)

440. 23S rRNA (guanine745-N1)-methyltransferase (RXN-11573)
   S-adenosyl-L-methionine + a guanine745 in 23S rRNA → an N1-methylguanine745 in 23S rRNA + S-adenosyl-L-homocysteine + H+  (cytosol)
   Genes: bin_011_contig9_74649_75266_-

441. RXN-14517
   S-adenosyl-L-methionine + guanine37 in tRNAPhe → an N1-methylguanine37 in tRNAPhe + S-adenosyl-L-homocysteine + H+  (cytosol)
   Genes: (bin_011_contig24_30425_30871_-) or (bin_011_contig24_30115_30300_-)

442. RXN-19582
   L-djenkolate → S-(sulfanylmethyl)-L-cysteine + 2-aminoprop-2-enoate  (cytosol)

443. RXN-19558
   S-(4-oxo-2-methylpentan-2-yl)-L-cysteine + H2O → 4-methyl-4-sulfanylpentan-2-one + pyruvate + ammonium  (cytosol)
   Genes: (bin_011_contig15_6529_6717_-) or (bin_011_contig15_6819_7724_-) or (bin_011_contig22_90168_90605_-) or (bin_011_contig4_57618_57929_+) or (bin_011_contig22_90617_91267_-) or (bin_011_contig4_57926_58756_+)

444. RXN-19557
   S-(4-oxo-2-methylpentan-2-yl)-L-cysteine → 2-aminoprop-2-enoate + 4-methyl-4-sulfanylpentan-2-one  (cytosol)

445. S-adenosyl-L-methionine:tRNA (cytidine34/5-carboxymethylaminomethyluridine34-2'-O)-methyltransferase (RXN-11865)
   S-adenosyl-L-methionine + a 5-carboxymethylaminomethyluridine34 in tRNALeu → a 5-carboxymethylaminomethyl-2'-O-methyluridine34 in tRNALeu + S-adenosyl-L-homocysteine + H+  (cytosol)
   Genes: bin_011_contig9_73971_74477_-

446. RXN-9985
   a β-D-fructofuranoside + H2O → β-D-fructofuranose + a glycoside  (cytosol)
   Genes: bin_011_contig21_55095_56570_+

447. D-serine ammonia-lyase (DSERDEAM-RXN)
   D-serine → pyruvate + ammonium  (cytosol)
   Genes: (bin_011_contig6_216790_217722_+) or (bin_011_contig6_217749_218117_+)

448. 1,3-diphosphoglycerate phosphatase (ACYLPHOSPHATASE-RXN)
   H2O + an acyl phosphate ⇌ phosphate + a carboxylate + H+  (cytosol)
   Genes: bin_011_contig24_98830_99108_+

449. RXN-14192
   phosphoenolpyruvate + dADP + H+ → pyruvate + dATP  (cytosol)
   Genes: bin_011_contig22_26824_27621_+

450. nucleoside-triphosphate diphosphatase (RXN0-384)
   dATP + H2O → dAMP + diphosphate + H+  (cytosol)
   Genes: (bin_011_contig14_42153_42305_+) or (bin_011_contig14_42344_42712_+)

451. S-adenosyl-L-methionine:tRNA (cytidine34/5-carboxymethylaminomethyluridine34-2'-O)-methyltransferase (RXN-11860)
   S-adenosyl-L-methionine + a cytidine34 in tRNA → a 2'-O-methylcytidine34 in tRNA + S-adenosyl-L-homocysteine + H+  (cytosol)
   Genes: bin_011_contig9_73971_74477_-

452. RXN0-5248
   NAD+ + H+ + 2 e- → NADH  (cytosol)

453. 5S ribosomal RNA maturation endonuclease (3.1.26.8-RXN)
   a 5S rRNA precursor + 2 H2O → a mature 5S-rRNA + 2 a double-stranded oligonucleotide  (cytosol)
   Genes: (bin_011_contig32_40595_40750_-) or (bin_011_contig32_40183_40494_-)